A KEGG organism pathway
Organism: Bordetella bronchiseptica MO149 (Prokaryotes > Bacteria > Betaproteobacteria > Bordetella)
Derived from the reference map by orthology, which does not show that the pathway is active here.

## Reactions
L-Tyrosine <=> 3-(4-Hydroxyphenyl)pyruvate. L-Tyrosine + 2-Oxoglutarate <=> 3-(4-Hydroxyphenyl)pyruvate + L-Glutamate (R00734, EC 2.6.1.1, 2.6.1.57, 2.6.1.9). Catalysed by aspartate aminotransferase: aatA (BN115_4399), aatB (BN115_0995), aspC (BN115_1845), BN115_3293, aatB (BN115_0661); histidinol-phosphate aminotransferase: hisC (BN115_4524), hisC (BN115_1980); aromatic-amino-acid transaminase: tyrB (BN115_1124), tyrB (BN115_2824).
Prephenate => 3-(4-Hydroxyphenyl)pyruvate. Prephenate + NAD+ <=> 3-(4-Hydroxyphenyl)pyruvate + CO2 + NADH + H+ (R01728, EC 1.3.1.12). Catalysed by prephenate dehydrogenase: tyrA (BN115_3258).

This pathway is Novobiocin biosynthesis - Bordetella bronchiseptica MO149.
KEGG pathway bbm00401
Class: Metabolism > Biosynthesis of other secondary metabolites
